Pathway: Sulfur metabolism - Gardnerella vaginalis 409-05
KEGG pathway gva00920
Organism: Gardnerella vaginalis 409-05 (Prokaryotes > Bacteria > Actinomycetota > Gardnerella)
The steps and any description are KEGG's general ones. This genome's genes are matched to them by orthology.
Only part of this genome's gene assignments is listed here.
Class: Metabolism > Energy metabolism

[Reactions]
  O-Acetyl-L-serine + Hydrogen sulfide => L-Cysteine. O-Acetyl-L-serine + Hydrogen sulfide <=> L-Cysteine + Acetate (R00897, EC 2.5.1.47). Catalysed by cysteine synthase: cysK (HMPREF0424_0549).
  L-Homoserine => O-Succinyl-L-homoserine. Succinyl-CoA + L-Homoserine <=> CoA + O-Succinyl-L-homoserine (R01777, EC 2.3.1.46). Catalysed by homoserine O-succinyltransferase/O-acetyltransferase: metA (HMPREF0424_0141).

[Other genes on the map]
  HMPREF0424_0658: ABC transporter, ATP-binding protein [K15555; EC 7.6.2.14]
